mitocore_updated_15_04 (prashantbajpai/metabolic-model-of-mitochondria): Reactions with no subsystem (part 2 of 2)
Organism: Homo sapiens
283 reactions and 106 genes.

reaction | equation | compartment | EC | gene rule | PMID
R_group_phosphotase_1: R Group Phosphotase 1 | Rtotal c + ATP + CoA -> Rtotalcoa c + AMP + Diphosphate | cytosol | - | - | -
R_group_phosphotase_2: R Group Phosphotase 2 | R total 2 position + ATP + CoA -> Rtotal2coa c + AMP + Diphosphate | cytosol | - | - | -
R_group_phosphotase_3: R Group Phosphotase 3 | R total 3 position + ATP + CoA -> Rtotal3coa c + AMP + Diphosphate | cytosol | - | - | -
ASPCTr: Aspartate Carbamoyltransferase (Reversible) | L-Aspartate + Carbamoyl phosphate <-> N-Carbamoyl-L-aspartate + H + Orthophosphate | cytosol | - | - | -
CYTK5: Cytidylate Kinase (dCMP) | CTP C9H12N3O14P3 + DCMP C9H12N3O7P <-> CDP C9H12N3O11P2 + DCDP C9H12N3O10P2 | cytosol | - | - | -
CYTK6: Cytidylate Kinase (CMP, CTP) | CMP C9H12N3O8P + CTP C9H12N3O14P3 <-> 2 CDP C9H12N3O11P2 | cytosol | - | - | -
r0610: CTP:D-Tagatose 6-Phosphate 1-Phosphotransferase | D-tagatofuranose 6-phosphate(2-) + CTP C9H12N3O14P3 <-> D-tagatofuranose 1,6-bisphosphate(4-) + CDP C9H12N3O11P2 + H | cytosol | - | - | -
r0611: ITP:D-Tagatose 6-Phosphate 1-Phosphotransferase | D-tagatofuranose 6-phosphate(2-) + ITP C10H11N4O14P3 <-> D-tagatofuranose 1,6-bisphosphate(4-) + H + IDP C10H11N4O11P2 | cytosol | - | - | -
H2CO3Dm: Carboxylic Acid Dissociation | CO2 + H2O -> H + HCO3- | mitochondrion | - | - | - Closed in the default model.
LCADim: Lactaldehyde Dehydrogenase, Mitochondrial | H2O + L-Lactaldehyde + NAD -> 2 H + L-Lactate + NADH | mitochondrion | - | - | -
TRDR2: Thioredoxin (Ubiquinone 10) Reductase (NADPH) | H + NADPH + Ubiquinone-10 -> NADP + Ubiquinol-10 | cytosol | - | - | -
TRDR3: Thioredoxin (Ubiquinone 10) Reductase (NADH) | H + NADH + Ubiquinone-10 -> NAD + Ubiquinol-10 | cytosol | - | - | -
UAG2EMAi: UDP-N-Acetyl-D-Glucosamine 2-Epimerase (Hydrolysis) | H2O + UDP-N-acetyl-D-glucosamine -> N-Acetyl-D-mannosamine + H + UDP C9H11N2O12P2 | cytosol | - | - | -
r0409: UTP:Sedoheptulose 7-Phosphate 1-Phosphotransferase | Sedoheptulose 7-phosphate + UTP C9H11N2O15P3 <-> Sedoheptulose 1,7-bisphosphate(4-) + H + UDP C9H11N2O12P2 | cytosol | - | - | -
r0407: Sedoheptulose 1, 7-Bisphosphate D-Glyceraldehyde-3-Phosphate-Lyase Carbon Fixation | Sedoheptulose 1,7-bisphosphate(4-) <-> Glycerone phosphate + D-Erythrose 4-phosphate | cytosol | - | - | -
HMR_0478: Glycerol-3-Phosphate Dehydrogenase [NAD (P)+] | Glycerone phosphate + H + NADPH -> sn-Glycerol 3-phosphate + NADP | cytosol | - | - | -
r0408: ATP:Sedoheptulose 7-Phosphate 1-Phosphotransferase | ATP + Sedoheptulose 7-phosphate <-> Sedoheptulose 1,7-bisphosphate(4-) + ADP + H | cytosol | - | - | -
r0022: Glutathione:NAD+ Oxidoreductase | 2 Glutathione + NAD <-> Glutathione disulfide + H + NADH | mitochondrion | - | - | -
r0024: N- (Omega)-Hydroxyarginine, NADPH:Oxygen Oxidoreductase (Nitric-Oxide-Forming) | NADPH + 2 N(omega)-Hydroxyarginine + 2 Oxygen -> 2 L-Citrulline + 2 H2O + H + NADP + 2 Nitric oxide | cytosol | - | - | - Closed in the default model.
r0028: ATP Pyrophosphohydrolase | ADP + H2O -> AMP + H + Orthophosphate | cytosol | - | - | -
r0034: Carbon-Dioxide:Ammonia Ligase (ADP-Forming, Carbamate-Phosphorylating) | 2 ATP + CO2 + H2O + Ammonia -> 2 ADP + Carbamoyl phosphate + 3 H + Orthophosphate | mitochondrion | - | - | -
r0317: Citrate Hydro-Lyase | Citrate <-> Cis-aconitate(3-); (1Z)-prop-1-ene-1,2,3-tricarboxylat + H2O | mitochondrion | - | - | -
r0426: Isocitrate Hydro-Lyase | Isocitrate <-> Cis-aconitate(3-); (1Z)-prop-1-ene-1,2,3-tricarboxylat + H2O | mitochondrion | - | - | -
r0319: Propanoate:Coa Ligase (AMP-Forming) | ATP + H + Propanoate -> Propinol adenylate + Diphosphate | mitochondrion | - | - | - Closed in the default model.
r0221: Propinol Adenylate:Coa Ligase (AMP-Forming) | Propinol adenylate + CoA -> AMP + H + Propanoyl-CoA | mitochondrion | - | - | - Closed in the default model.
r0386: 4-Methyl-2-Oxopentanoate:[Dihydrolipoyllysine-Residue (2-Methylpropanoyl)Transferase] Lipoyllysine 2-Oxidoreductase (Decarboxylating, Acceptor-2-Methylpropanoylating) | 4-Methyl-2-oxopentanoate + H + Lipoamide C8H15NOS2 -> S-(3-Methylbutanoyl)-dihydrolipoamide + CO2 | mitochondrion | 1.2.4.4 | - | -
r0656: 3-Methylbutanoyl Coenzyme A:Enzyme N6- (Dihydrolipoyl)Lysine S- (3-Methylbutanoyl)Transferase Valine, Leucine And Isoleucine Degradation | S-(3-Methylbutanoyl)-dihydrolipoamide + CoA -> Dihydrolipoamide C8H17NOS2 + 3-Methylbutanoyl-CoA | mitochondrion | 2.3.1.168 | - | -
r0423: Isocitrate:NADP+ Oxidoreductase (Decarboxylating) | Isocitrate + NADP -> Oxalatosuccinate(3-) + H + NADPH | mitochondrion | 1.1.1.42 | - | -
r0083: Oxalosuccinate:NADP+ Oxidoreductase (Decarboxylating) | Oxalatosuccinate(3-) + H -> 2-Oxoglutarate + CO2 | mitochondrion | 1.1.1.42 | - | -
r0425: Ec:1.1.1.42 | Isocitrate + NAD <-> Oxalatosuccinate(3-) + H + NADH | mitochondrion | - | - | -
r0451: 2-Oxoadipate:Lipoamde 2-Oxidoreductase (Decarboxylating And Acceptor-Succinylating) Lysine Degradation | 2-Oxoadipate + H + Lipoamide C8H15NOS2 -> S-Glutaryldihydrolipoamide + CO2 | mitochondrion | 1.2.4.2 | - | -
r0557: Glutaryl Coenzyme A:Dihydrolipoamide S-Succinyltransferase Lysine Degradation | S-Glutaryldihydrolipoamide + CoA -> Dihydrolipoamide C8H17NOS2 + Glutaryl-CoA | mitochondrion | 2.3.1.61 | - | -
r0472: 2-Deoxyadenosine 5-Diphosphate:Oxidized-Thioredoxin 2-Oxidoreductase | DGTP C10H12N5O13P3 + H2O + Oxidized thioredoxin <-> GTP + Reduced thioredoxin | cytosol | - | - | -
r0475: 2-Deoxyadenosine 5-Diphosphate:Oxidized-Thioredoxin 2-Oxidoreductase | DUTP C9H11N2O14P3 + H2O + Oxidized thioredoxin <-> Reduced thioredoxin + UTP C9H11N2O15P3 | cytosol | - | - | -
r0537: Sphinganine-1-Phosphate Pamlmitaldehyde-Lyase Sphingolipid Metabolism | Ethanolamine phosphate C2H7NO4P + Hexadecanal C16H32O -> Sphinganine 1 phosphate C18H39NO5P | cytosol | - | - | -
r0539: Cysteamine:Oxygen Oxidoreductase | Cysteamine C2H8NS + Oxygen <-> H + Hypotaurine; 2-Aminoethanesulfinic acid | cytosol | - | - | -
r0547: Aldehyde:NADP+ Oxidoreductase Phenylalanine Metabolism | H2O + NADP + Phenylacetaldehyde <-> 2 H + NADPH + Phenylacetic acid | cytosol | - | - | -
r0615: Trans-4-Hydroxy-L-Proline:NAD+ 5-Oxidoreductase | Trans 4 Hydroxy L proline C5H9NO3 + NAD <-> L 1 Pyrroline 3 hydroxy 5 carboxylate C5H6NO3 + 2 H + NADH | cytosol | - | - | -
r0617: Trans-4-Hydroxy-L-Proline:NADP+ 5-Oxidoreductase | Trans 4 Hydroxy L proline C5H9NO3 + NADP <-> L 1 Pyrroline 3 hydroxy 5 carboxylate C5H6NO3 + 2 H + NADPH | cytosol | - | - | -
r0616: Trans-4-Hydroxy-L-Proline:NAD+ 5-Oxidoreductase | Trans 4 Hydroxy L proline C5H9NO3 + NAD <-> L 1 Pyrroline 3 hydroxy 5 carboxylate C5H6NO3 + 2 H + NADH | mitochondrion | - | - | -
r0618: Trans-4-Hydroxy-L-Proline:NADP+ 5-Oxidoreductase | Trans 4 Hydroxy L proline C5H9NO3 + NADP -> L 1 Pyrroline 3 hydroxy 5 carboxylate C5H6NO3 + 2 H + NADPH | mitochondrion | - | - | -
r0642: (S)-Methylmalonate Semialdehyde:NAD+ Oxidoreductase Valine, Leucine And Isoleucine Degradation | 2-Methyl-3-oxopropanoate + H2O + NAD <-> Methylmalonate + 2 H + NADH | cytosol | 1.2.1.3 | - | -
r0653: Myristoyl Coenzyme A:Acetylcoa C-Myristoyltransferase | 3-Oxohexadecanoyl-CoA + CoA -> Acetyl-CoA + Tetradecanoyl-CoA (n-C14:0CoA) | mitochondrion | - | - | -
FAOXC14C12m: Fatty Acid Beta Oxidation (C14->C12), Mitochondrial | CoA + FAD + H2O + NAD + Tetradecanoyl-CoA (n-C14:0CoA) -> Acetyl-CoA + Lauroyl-CoA + FADH2 + H + NADH | mitochondrion | - | - | -
r0666: 2- (Formamido)-N1- (5-Phosphoribosyl)Acetamidine Cyclo-Ligase (ADP-Forming) | ATP + 2-(Formamido)-N1-(5-phospho-D-ribosyl)acetamidine <-> ADP + 5-amino-1-(5-phospho-D-ribosyl)imidazole + 2 H + Orthophosphate | cytosol | - | - | -
r0670: (S)-3-Methyl-2-Oxopentanoate:[Dihydrolipoyllysine-Residue (2-Methylpropanoyl)Transferase] Lipoyllysine 2-Oxidoreductase (Decarboxylating, Acceptor-2-Methylpropanoylating) | (S)-3-Methyl-2-oxopentanoic acid + H + Lipoamide C8H15NOS2 -> S-(2-Methylbutanoyl)-dihydrolipoamide + CO2 | mitochondrion | 1.2.4.4 | - | -
r0604: (S)-2-Methylbutanoyl Coenzyme A:Enzyme N6- (Dihydrolipoyl)Lysine S- (2-Methylbutanoyl)Transferase Valine, Leucine And Isoleucine Degradation | S-(2-Methylbutanoyl)-dihydrolipoamide + CoA -> 2-Methylbutanoyl-CoA + Dihydrolipoamide C8H17NOS2 | mitochondrion | 2.3.1.168 | - | -
r0718: (S)-3-Hydroxytetradecanoyl Coenzyme A:NAD+ Oxidoreductase | (S)-3-Hydroxytetradecanoyl-CoA + NAD -> 3-Oxotetradecanoyl-CoA + H + NADH | mitochondrion | - | - | -
r0639: Lauroyl Coenzyme A:Acetyl Coenzyme A C-Acyltransferase | 3-Oxotetradecanoyl-CoA + CoA -> Acetyl-CoA + Lauroyl-CoA | mitochondrion | - | - | -
r0752: 3, 4-Dihydroxymandelaldehyde:NAD+ Oxidoreductase Tyrosine Metabolism | 3,4-Dihydroxymandelaldehyde + H2O + NAD <-> 3,4-Dihydroxymandelate + 2 H + NADH | mitochondrion | 1.2.1.5 | - | -
r0753: 3, 4-Dihydroxymandelaldehyde:NADP+ Oxidoreductase Tyrosine Metabolism | 3,4-Dihydroxymandelaldehyde + H2O + NADP -> 3,4-Dihydroxymandelate + 2 H + NADPH | mitochondrion | 1.2.1.5 | - | -
r0754: 3-Methoxy-4-Hydroxyphenylacetaldehyde:NAD+ Oxidoreductase Tyrosine Metabolism | 3-Methoxy-4-hydroxyphenylacetaldehyde + H2O + NAD <-> 2 H + Homovanillate + NADH | mitochondrion | 1.2.1.5 | - | -
r0755: 3-Methoxy-4-Hydroxyphenylacetaldehyde:NADP+ Oxidoreductase Tyrosine Metabolism | 3-Methoxy-4-hydroxyphenylacetaldehyde + H2O + NADP -> 2 H + Homovanillate + NADPH | mitochondrion | - | - | -
r0756: 3-Methoxy-4-Hydroxyphenylglycolaldehyde:NAD+ Oxidoreductase Tyrosine Metabolism | 3-Methoxy-4-hydroxyphenylglycolaldehyde + H2O + NAD <-> 3-Methoxy-4-hydroxymandelate + 2 H + NADH | mitochondrion | 1.2.1.5 | - | -
r0757: 3-Methoxy-4-Hydroxyphenylglycolaldehyde:NADP+ Oxidoreductase Tyrosine Metabolism | 3-Methoxy-4-hydroxyphenylglycolaldehyde + H2O + NADP -> 3-Methoxy-4-hydroxymandelate + 2 H + NADPH | mitochondrion | 1.2.1.5 | - | -
r0758: 5-Hydroxyindoleacetaldehyde:NAD+ Oxidoreductase | 5-Hydroxyindoleacetaldehyde + H2O + NAD <-> 5-Hydroxyindoleacetate + 2 H + NADH | cytosol | - | - | -
r0779: 3-Hydroxy-2-Methylpropanoyl Coenzyme A Hydrolase | 3-Hydroxyisobutyryl Coenzyme A + H2O -> 3-Hydroxy-2-methylpropanoate + CoA + H | mitochondrion | - | - | -
r0795: Spontaneous Reaction | Hydroxidodioxidosulfidosulfate(1-) + H2O -> Hydrogen sulfide + 2 H + Sulfate | cytosol | - | - | -
RE1100C: Steryl-Sulfatase | Cholesterol sulfate + H2O <-> Chsterol c + H + Sulfate | cytosol | - | - | -
biomass_maintenance_noTrTr: Biomass maintenance reaction without replication, transcription, and translation precursors | 20.7045 ATP + 0.020401 Chsterol c + 0.011658 Cardiolipin (homo sapiens) + 0.27519 D-Glucose 6-phosphate + 20.6508 H2O + 0.023315 Phosphatidylinositol (homo sapiens) + 0.15446 Phosphatidylcholine + 0.055374 Phosphatidylethanolamine + 0.002914 Phosphatidylglycerol (homo sapiens) + 0.005829 Phosphatidylserine + 0.017486 Sphingomyelin (homo sapiens) -> 20.6508 ADP + 20.6508 H + 20.6508 Orthophosphate | cytosol | - | - | -
RE1135C: Steryl-Sulfatase | H2O + Pregnenolone sulfate <-> H + Prgnlone c + Sulfate | cytosol | - | - | -
r1391: Amylo-1, 6-Glucosidase, 4-Alpha-Glucanotransferase | Phosphorylase-limit dextrin (glycogenin-1,6{4[1,4-Glc], 4[1,4-Glc]}) -> Glycogenin-G7G1 | cytosol | - | - | - Closed in the default model.
r1392: Amylo-1, 6-Glucosidase, 4-Alpha-Glucanotransferase | Glycogenin-G7G1 + H2O -> D-Glucose + Glycogen, structure 3 (glycogenin-7[1,4-Glc]) | cytosol | - | - | - Closed in the default model.
RE0383C: Alcohol Dehydrogenase (NADP+) | guln + NADP <-> D-Glucuronate + H + NADPH | cytosol | - | - | -
RE2541C: Beta-Glucuronidase | Gama-CEHC-glucuronide + H2O <-> Gama-carboxyethyl-hydroxychroman + D-Glucuronate + H | cytosol | - | - | -
RE2405C: Glucuronosyltransferase | Gama-carboxyethyl-hydroxychroman + UDP-D-glucuronate -> Gama-CEHC-glucuronide + UDP C9H11N2O12P2 | cytosol | - | - | -
RE3381C: Beta-Glucuronidase | Alpha-CEHC-glucuronide + H2O <-> 3'-carboxy-alpha-chromanol + D-Glucuronate + H | cytosol | - | - | -
RE2404C: Glucuronosyltransferase | 3'-carboxy-alpha-chromanol + UDP-D-glucuronate -> Alpha-CEHC-glucuronide + UDP C9H11N2O12P2 | cytosol | - | - | -
RE0583C | H + NADPH + Trans-Octadec-2-enoyl-CoA <-> NADP + Stearoyl-CoA (n-C18:0CoA) | cytosol | - | - | -
r0511: Steroyl Coenzyme A, Hydrogen-Donor:Oxygen Oxidoreductase Polyunsaturated Fatty Acid Biosynthesis | 2 Ferrocytochrome B5 + 2 H + Oxygen + Stearoyl-CoA (n-C18:0CoA) -> 2 Ferricytochrome B5 + 2 H2O + Octadecenoyl-CoA (n-C18:1CoA) | cytosol | - | - | - Closed in the default model.
r0023: NADH:Ferricytochrome-B5 Oxidoreductase | 2 Ferricytochrome B5 + NADH -> 2 Ferrocytochrome B5 + H + NAD | cytosol | - | - | - Closed in the default model.
r0510: Steroyl Coenzyme A, Hydrogen-Donor:Oxygen Oxidoreductase Polyunsaturated Fatty Acid Biosynthesis | 2 Ferrocytochrome B5 + 2 H + Oxygen + Palmitoyl-CoA -> 2 Ferricytochrome B5 + 2 H2O + Hexadecenoyl-CoA (n-C16:1CoA) | cytosol | - | - | - Closed in the default model.
HMR_0230: Palmitoyl Coenzyme A Hydrolase | H2O + Hexadecenoyl-CoA (n-C16:1CoA) -> CoA + H + Hexadecenoate (n-C16:1) | cytosol | - | - | -
RE3245C | H2O + Octadecenoyl-CoA (n-C18:1CoA) <-> CoA + H + Octadecenoate (n-C18:1) | cytosol | - | - | -
RE0344C: Palmitoyl Coenzyme A Hydrolase | H2O + Stearoyl-CoA (n-C18:0CoA) <-> CoA + H + Octadecanoate (n-C18:0) | cytosol | - | - | -
HMR_2294: Stearoyl Coenzyme A 9-Desaturase | H + NADPH + Oxygen + Stearoyl-CoA (n-C18:0CoA) -> 2 H2O + NADP + Octadecenoyl-CoA (n-C18:1CoA) | cytosol | - | - | -
RE2526C: NADPH:Quinone Reductase | Dopaminochrome + H + NADPH <-> Leukoaminochrome + NADP | cytosol | - | - | -
RE2675C | Dihydroceramide (homo sapiens) + H + NADH + Oxygen -> Ceramide (homo sapiens) + 2 H2O + NAD | cytosol | - | - | -
RE3136C: Cholestenol Delta-Isomerase | 5alpha-cholest-8-en-3beta-ol <-> 5alpha-Cholest-7-en-3beta-ol | cytosol | - | - | -
HMR_1558 | H + 5alpha-Cholest-7-en-3beta-ol + NADPH + Oxygen -> Cholesta-5,7-dien-3beta-ol + 2 H2O + NADP | cytosol | - | - | -
RE3269C: Phosphatidylinositol-3,4-Bisphosphate 4-Phosphatase | H2O + Phosphatidylinositol-3,5-bisphosphate (Homo sapiens) <-> 1-Phosphatidyl-1D-myo-inositol 5-phosphate (Homo sapiens) + Orthophosphate | cytosol | - | - | -
FAOXC4C2m: Fatty Acid Beta Oxidation (C4->C2), Mitochondrial | Butanoyl-CoA + CoA + FAD + H2O + NAD -> 2 Acetyl-CoA + FADH2 + H + NADH | mitochondrion | - | - | -
GLYC3PFADm: Glycerophosphate Shuttle for Trasnfer of Reducing Equivalents | FAD + sn-Glycerol 3-phosphate -> Dihydroxyacetone phosphate + FADH2 | mitochondrion | - | - | -
r0295: Glycine Synthase (Ec 2.1.2.10) | CO2 + 5,10-Methylenetetrahydrofolate + NADH + Ammonia -> Glycine + NAD + Tetrahydrofolate | mitochondrion | - | - | -
r0196: Succinyl Coenzyme A:Glycine C-Succinyl-Transferase (Decarboxylating) | Glycine + Succinyl-CoA <-> 2-Amino-3-Oxoadipate + CoA | mitochondrion | - | - | -
r0517: Succinyl Coenzyme A:Glycine C-Succinyl-Transferase (Decarboxylating) | 2-Amino-3-Oxoadipate + H <-> 5-Aminolevulinate + CO2 | mitochondrion | - | - | -
HDCAc: Hydrolysis of Hexadecenoyl Coenzyme A (N-C16:1CoA) to Hexadecanoate | H2O + Palmitoyl-CoA -> CoA + H + Hexadecanoic acid | cytosol | - | - | -
r0202m: Mitochondrial Glycerol-3-Phosphate-Dehydrogenase | sn-Glycerol 3-phosphate + NAD -> Dihydroxyacetone phosphate + H + NADH | mitochondrion | - | - | -
DKMPPD3: Acireductone Synthase (Homo Sapiens) | 2,3-diketo-5-methylthio-1-phosphopentane + H2O -> 1,2-Dihydroxy-5-(methylthio)pent-1-en-3-one + H + Orthophosphate | cytosol | - | - | -
DKMPPD2: Acireductone Dixoygenase 1 (Homo Sapiens) | 1,2-Dihydroxy-5-(methylthio)pent-1-en-3-one + Oxygen -> 2-keto-4-methylthiobutyrate + Formate + H | cytosol | - | - | -
PPPGOc: Protoporphyrinogen Oxidase (Aerobic) | 1.5 Oxygen + Protoporphyrinogen IX -> 3 H2O + Protoporphyrin | cytosol | - | - | -
r0318: Propanoate:Coa Ligase (AMP-Forming) Ec:6.2.1.1 Ec:6.2.1.17 | ATP + H + Propanoate -> Propinol adenylate + Diphosphate | cytosol | - | - | - Closed in the default model.
r0220: Propinol Adenylate:Coa Ligase (AMP-Forming) Ec:6.2.1.17 Ec:6.2.1.1 | Propinol adenylate + CoA -> AMP + H + Propanoyl-CoA | cytosol | - | - | - Closed in the default model.
r0422: Isocitrate:NADP+ Oxidoreductase (Decarboxylating) Ec:1.1.1.42 | Isocitrate + NADP <-> Oxalatosuccinate(3-) + H + NADPH | cytosol | 1.1.1.42 | - | -
r0082: Oxalosuccinate:NADP+ Oxidoreductase (Decarboxylating) Ec:1.1.1.42 | Oxalatosuccinate(3-) + H -> 2-Oxoglutarate + CO2 | cytosol | 1.1.1.42 | - | -
r0339: ATP:(R)-Glycerate 3-Phosphotransferase Ec:2.7.1.31 | ATP + glyc_R -> 3-Phospho-D-glycerate + ADP + H | cytosol | - | - | -
HMR_0189: Palmitoyl Coenzyme A Hydrolase | Dodecanoyl-CoA (n-C12:0CoA) + H2O -> CoA + Dodecanoate (n-C12:0) + H | cytosol | - | - | -
HMR_0259: Long-Chain-Fatty-Acid Coenzyme A Ligase | ATP + CoA + Vaccenic acid -> AMP + Diphosphate + Vaccenyl coenzyme A | cytosol | - | - | -
HMR_2660: Carnitine O-Palmitoyltransferase | CoA + Vaccenyl carnitine <-> L-Carnitine + Vaccenyl coenzyme A | cytosol | - | - | -
C140CPT1: Production of Myristoylcarnitine | L-Carnitine + Tetradecanoyl-CoA (n-C14:0CoA) <-> CoA + Tetradecanoyl carnitine | cytosol | - | - | -
HMR_0342: Palmitoyl Coenzyme A Hydrolase | H2O + Hexacosanoyl CoA n C260CoA C47H82N7O17P3S -> CoA + H + Hexacosanoate n C260 C26H51O2 | cytosol | - | - | -
HMR_0647: Ethanolamine Ammonia-Lyase (Acetaldehyde-Forming) | Ethanolamine -> Acetaldehyde + Ammonia | cytosol | - | - | -
HMR_1312: Prostaglandin-E Synthase | Prostaglandin H2 -> Prostaglandin E2 | cytosol | - | - | -
HMR_1470: Squalene, NADPH:Oxygen Oxidoreductase (2, 3-Epoxidizing) | H + NADPH + Oxygen + Squalene C30H50 -> S Squalene 2 3 epoxide C30H50O + H2O + NADP | cytosol | - | - | -
HMR_1473: (S)-2, 3-Epoxysqualene Mutase (Cyclizing, Lanosterol-Forming) | S Squalene 2 3 epoxide C30H50O -> Lanosterol C30H50O | cytosol | - | - | -
HMR_1496: 3Beta-Hydroxysteroid-4Alpha-Carboxylate 3-Dehydrogenase (Decarboxylating) | 4 Methylzymosterol intermediate 1 C29H46O3 + NAD -> 4 Methylzymosterol intermediate 2 C28H44O + CO2 + H + NADH | cytosol | - | - | -
HMR_1512: Cholestenol Delta-Isomerase | Zymosterol C27H44O -> 5alpha-Cholesta-7,24-dien-3beta-ol | cytosol | - | - | -
HMR_1526: Cholesterol:NADP+ Delta24-Oxidoreductase | Desmosterol; 3beta-cholesta-5,24-dien-3-ol + H + NADPH -> Chsterol c + NADP | cytosol | - | - | -
HMR_2286: Stearoyl Coenzyme A 9-Desaturase | H + NADPH + Oxygen + Palmitoyl-CoA -> 2 H2O + Hexadecenoyl-CoA (n-C16:1CoA) + NADP | cytosol | - | - | -
HMR_2662: Carnitine O-Acetyltransferase | CoA + Vaccenyl carnitine <-> L-Carnitine + Vaccenyl coenzyme A | mitochondrion | - | - | -
HMR_3118: Acetyl Coenzyme A C-Acyltransferase | 3-Oxooctadecanoyl-CoA + CoA -> Acetyl-CoA + Palmitoyl-CoA | mitochondrion | - | - | -
ACOT2_MitoCore: ACOT2 MitoCore Palmitoyl-CoA + H2O --> CoA + Hexadecanoic acid | H2O + Palmitoyl-CoA -> CoA + Hexadecanoic acid | mitochondrion | - | ACOT2 | -
ACADLC16_MitoCore: ACADLC16 MitoCore Palmitoyl-CoA + Q --> trans-Hexadec-2-enoyl-CoA + QH2 | H2O + Palmitoyl-CoA + Ubiquinone -> (S)-3-Hydroxyhexadecanoyl-CoA + Ubiquinol | mitochondrion | - | ACADL and ETFDH | -
MECR16C_MitoCore: MECR16C MitoCore trans-Hexadec-2-enoyl-CoA + NADPH + H+ --> Palmitoyl-CoA + NADP+ | (S)-3-Hydroxyhexadecanoyl-CoA + H + NADPH -> NADP + Palmitoyl-CoA | mitochondrion | - | MECR | -
GPAMm_hsB_MitoCore: GPAMm hsB MitoCore sn-Glycerol 3-phosphate + Acyl-CoA --> 1-Acyl-sn-glycerol 3-phosphate + CoA | sn-Glycerol 3-phosphate + Palmitoyl-CoA -> 1-Acyl-sn-glycerol 3-phosphate + CoA | mitochondrion | - | GPAT2 | -
AGPAT1B_MitoCore: AGPAT1B MitoCore 1-Acyl-sn-glycerol 3-phosphate + Acyl-CoA --> Phosphatidate + CoA | 1-Acyl-sn-glycerol 3-phosphate + Palmitoyl-CoA -> CoA + Phosphatidate | mitochondrion | - | AGPAT5 | -
r0309: Trans-Hexadec-2-Enoyl Coenzyme A Reductase | NADP + Palmitoyl-CoA <-> H + Trans-Hexadec-2-enoyl-CoA + NADPH | mitochondrion | - | - | -
r0716: (S)-3-Hydroxyhexadecanoyl Coenzyme A Hydro-Lyase | H2O + Trans-Hexadec-2-enoyl-CoA -> 3S-Hydroxyhexadecanoyl Coenzyme A | mitochondrion | - | - | -
FAOXC16C14m: Fatty Acid Beta Oxidation (C16->C14), Mitochondrial | CoA + FAD + H2O + NAD + Palmitoyl-CoA -> Acetyl-CoA + FADH2 + H + NADH + Tetradecanoyl-CoA (n-C14:0CoA) | mitochondrion | - | - | -
HMR_3121: Medium-Chain Acyl Coenzyme A Dehydrogenase | FAD + Palmitoyl-CoA -> FADH2 + Trans-Hexadec-2-enoyl-CoA | mitochondrion | - | - | -
HMR_3156: 2-Methyl-Branched-Chain-Enoyl Coenzyme A Reductase | FAD + Hexanoyl-CoA (n-C6:0CoA) -> FADH2 + Trans-Hex-2-enoyl-CoA | mitochondrion | - | - | -
HMR_3831: Aspartate Ammonia-Lyase | L-Aspartate -> Fumarate + Ammonia | cytosol | - | - | -
HMR_3832: Arginine Deiminase | L-Arginine + H2O -> L-Citrulline + Ammonia | cytosol | - | - | -
HMR_4078: Non-Specific Polyamine Oxidase | H2O + Oxygen + Spermine C10H30N4 -> Beta-Aminopropion aldehyde + Hydrogen peroxide + Spermidine | cytosol | - | - | -
HMR_4182 | Cytidine + GTP -> CMP C9H12N3O8P + GDP + H | cytosol | - | - | -
r0531: DUTP:Cytidine 5-Phosphotransferase | Cytidine + DUTP C9H11N2O14P3 <-> CMP C9H12N3O8P + DUDP C9H11N2O11P2 + H | cytosol | - | - | -
r1156: DUTP:Uridine 5-Phosphotransferase | DUTP C9H11N2O14P3 + Uridine <-> DUDP C9H11N2O11P2 + H + UMP C9H11N2O9P | cytosol | - | - | -
HMR_4261: Deamido-NAD+:Ammonia Ligase (AMP-Forming) | ATP + Deamino-NAD+ + Ammonia -> AMP + H + NAD + Diphosphate | cytosol | - | - | -
HMR_4263: NAD+ Diphosphatase | H2O + NAD -> AMP + 2 H + NMN C11H14N2O8P | cytosol | - | - | -
NMNATr: Nicotinamide-Nucleotide Adenylyltransferase | ATP + H + NMN C11H14N2O8P <-> NAD + Diphosphate | cytosol | - | - | -
HMR_4270: Acid Phosphatase | H2O + NADP -> NAD + Orthophosphate | cytosol | - | - | -
HMR_4284 | L-Threonine -> Acetaldehyde + Glycine | cytosol | - | - | -
HMR_4343: Uracil Phosphoribosyltransferase | 5-Phospho-alpha-D-ribose 1-diphosphate + Uracil -> Diphosphate + UMP C9H11N2O9P | cytosol | - | - | -
HMR_4664: Xanthine Phosphoribosyltransferase | 5-Phospho-alpha-D-ribose 1-diphosphate + Xanthine -> Diphosphate + Xanthosine 5'-phosphate | cytosol | - | - | -
HMR_4672: DCTP Deaminase | DCTP C9H12N3O13P3 + H2O + H -> DUTP C9H11N2O14P3 + Ammonia | cytosol | - | - | -
HMR_4696 | Choline + NAD -> Betaine aldehyde + H + NADH | cytosol | - | - | -
r0552: P-Cumic Alcohol:NAD+ Oxidoreductase | Betaine aldehyde + H2O + NAD <-> Glycine betaine + 2 H + NADH | cytosol | - | - | -
r0553: P-Cumic Alcohol:NADP+ Oxidoreductase | Betaine aldehyde + H2O + NADP <-> Glycine betaine + 2 H + NADPH | cytosol | - | - | -
HMR_4757: Protoporphyrinogen Oxidase | 3 Oxygen + Protoporphyrinogen IX -> 3 Hydrogen peroxide + Protoporphyrin | cytosol | - | - | -
HMR_4764: Bilirubin:NAD+ Oxidoreductase | Biliverdin + H + NADH -> Bilirubin + NAD | cytosol | - | - | -
HMR_5301: Uridine Kinase | GTP + Uridine -> GDP + H + UMP C9H11N2O9P | cytosol | - | - | -
HMR_6564: D-Myo-Inositol 1, 3, 4, 5-Tetrakisphosphate 3-Phosphohydrolase | H2O + 1D myo Inositol 1 3 4 5 tetrakisphosphate C6H8O18P4 -> 1D myo Inositol 1 4 5 trisphosphate C6H9O15P3 + Orthophosphate | cytosol | - | - | -
HMR_6572: 1D-Myo-Inositol-3-Phosphate Lyase (Isomerizing) | D-Glucose 6-phosphate -> 1D-myo-Inositol 3-phosphate | cytosol | - | - | -
HMR_6790: Aldehyde Dehydrogenase [NAD (P)+] | 4-Hydroxyphenylacetaldehyde + H2O + NAD -> 4-Hydroxyphenylacetate + 2 H + NADH | cytosol | - | - | -
HMR_7703: Glycolate:Oxygen 2-Oxidoreductase | Glycolate C2H3O3 + Oxygen -> Glyoxylate + Hydrogen peroxide | cytosol | - | - | -
HMR_8501: Glyoxylate Reductase (NADP+) | H + Methylglyoxal + NADPH -> D-Lactaldehyde + NADP | cytosol | - | - | -
HMR_9797 | Adenine + H2O + H -> Hypoxanthine + Ammonia | cytosol | - | - | -
HMR_9802: Glutaminase | L-Glutamine + H2O -> L-Glutamate + Ammonia | cytosol | - | - | -
HMR_1484: 4, 4-Dimethyl-5A-Cholesta-8, 24-Dien-3B-Ol:NADP+ D14-Oxidoreductase | 4 4 dimethylcholesta 8 14 24 trienol C29H46O + H + NADPH -> 4 4 dimethylzymosterol C29H48O + NADP | cytosol | - | - | -
ACOAHi: ACOAHi Acetyl-CoA + H2O --> CoA + Acetate | Acetyl-CoA + H2O -> Acetate + CoA + H | cytosol | - | ACOT12 | -
r0097: Acetate:Coa Ligase (AMP-Forming) | Acetate + ATP + H -> Acetyl adenylate + Diphosphate | cytosol | 6.2.1.1 | - | -
r0068: Acetyl Adenylate:Coa Ligase (AMP-Forming) | Acetyl adenylate + CoA -> Acetyl-CoA + AMP + H | cytosol | 6.2.1.1 | - | -
HMGCOASi: Hydroxymethylglutaryl Coenzyme A Synthase (Ir) | Acetoacetyl-CoA + Acetyl-CoA + H2O -> CoA + H + Hydroxymethylglutaryl CoA C27H39N7O20P3S | cytosol | - | - | -
GTHO: GTHO Glutathione disulfide + NADPH + H+ --> 2 Glutathione + NADP+ | Glutathione disulfide + H + NADPH -> 2 Glutathione + NADP | cytosol | - | GSR | -
r0021: Glutathione:NAD+ Oxidoreductase | 2 Glutathione + NAD <-> Glutathione disulfide + H + NADH | cytosol | - | - | -
r1377: S- (Hydroxymethyl)Glutathione Synthase | Formaldehyde + Glutathione <-> S-(hydroxymethyl)glutathione(1-) | cytosol | - | - | -
r1378: S- (Hydroxymethyl)Glutathione Dehydrogenase | S-(hydroxymethyl)glutathione(1-) + NAD <-> S-Formylglutathione + H + NADH | cytosol | - | - | -
r0522: S-Aminomethyldihydrolipoylprotein: (6S)-Tetrahydrofolate Aminomethyltransferase (Ammonia-Forming) | H2O + 5,10-Methenyltetrahydrofolate -> 5-Formyltetrahydrofolate + H | mitochondrion | - | - | -
r0523: 5-Formyltetrahydrofolate Cyclo-Ligase (ADP-Forming) | 5-Formyltetrahydrofolate + ATP -> ADP + 5,10-Methenyltetrahydrofolate + Orthophosphate | mitochondrion | - | - | -